Cell wall biosynthesis in Staphylococcus aureus HI049C
Subsystem of AGORA2 Staphylococcus aureus HI049C, a genome-scale metabolic model of Staphylococcus aureus HI049C, version 2.01. It holds 71 reactions and 33 genes.

reaction | equation | compartment | EC | gene rule | PMID
CDPGLYCGPT: CDP-glycerol polyglycerophosphate glycerophosphotransferase | N-Acetyl-beta-D-mannosaminyl-1,4-N-acetyl-D- glucosaminyldiphosphoundecaprenol + 45 CDPglycerol <-> 45 CMP + 45 H+ + Prenol-45n teichoic acid | cytosol | - | SW5_RS07295 and unknown gene | -
ALAPGPL: D-alanine-polyphosphoribitol ligase | 45 D-alanine + 45 ATP + Prenol-45n teichoic acid -> 45 AMP + 45 H2O + 45 Diphosphate + Prenol-45n teichoic acid-alanine substituted | cytosol | - | SW5_RS08370 and SW5_RS08365 and SW5_RS08355 and SW5_RS08360 | -
TECAAE: Teichoic acid D-alanine substituted export | Peptidoglycan polymer (n-1 subunits) + Prenol-45n teichoic acid-alanine substituted <-> glycerol teichoic acid (n=45), linked, D-ala substituted + Undecaprenyl phosphate | cytosol | - | (SW5_RS07285 or SW5_RS13445) and (SW5_RS13440 or SW5_RS07290) | -
ACGAMT: UDP-N-acetylglucosamine:undecaprenylphosphate N-acetylglucosamine -1-phosphate transferase | UDP-N-acetyl-alpha-D-glucosamine(2-) + Undecaprenyl phosphate -> UMP + Undecaprenyl diphospho N-acetyl-glucosamine | cytosol | 2.7.8.33 | SW5_RS07825 | -
TECA4S: Minor teichoic acid synthesis (n=30) | H2O + 30 UDP-N-acetyl-D-galactosamine(2-) + 30 UDPglucose <-> minor teichoic acid (acetylgalactosamine glucose phosphate, n=30) + 30 UDP + 30 UMP | cytosol | - | - | -
TEICH45: teichuronic acid n=45 unlinked GalNAc-GlcA repeated | 45 UDP-N-acetyl-D-galactosamine(2-) + 45 UDP-D-glucuronate <-> 45 H+ + teichuronic acid (GlcA + GalNac, 45 repeating unit) + 45 UDP + 45 UMP | cytosol | - | unknown genes and SW5_RS04720 | -
PAPPT2: phospho-N-acetylmuramoyl-pentapeptide-transferase (gamma-glutamate) | UDP-N-acetylmuramoyl-L-alanyl-gamma-D-glutamyl-L-lysyl-D-alanyl-D-alanine + Undecaprenyl phosphate -> Undecaprenyl-diphospho-N-acetylmuramoyl-L-alanyl-gamma-D-glutamyl-L-lysyl-D-alanyl-D-alanine + UMP | cytosol | 2.7.8.13 | SW5_RS09585 | -
UAGPT2: UDP-N-acetylglucosamine-N-acetylmuramyl-(pentapeptide)pyrophosphoryl-undecaprenol N-acetylglucosamine transferase | Undecaprenyl-diphospho-N-acetylmuramoyl-L-alanyl-gamma-D-glutamyl-L-lysyl-D-alanyl-D-alanine + UDP-N-acetyl-alpha-D-glucosamine(2-) -> H+ + Undecaprenyl-diphospho-N-acetylmuramoyl-(N-acetylglucosamine)-L-alanyl-gamma-D-glutamyl-L-lysyl-D-alanyl-D-alanine + UDP | cytosol | 2.4.1.227 | SW5_RS10790 | -
GLNSP2: glutamine synthetase (uaaGgla) | ATP + Ammonium + Undecaprenyl-diphospho-N-acetylmuramoyl-(N-acetylglucosamine)-L-alanyl-gamma-D-glutamyl-L-lysyl-D-alanyl-D-alanine -> ADP + H+ + phosphate + Undecaprenyl-diphospho-N-acetylmuramoyl-(N-acetylglucosamine)-L-alanyl-D-isoglutaminyl-L-lysyl-D-alanyl-D-alanine | cytosol | 6.3.1.2 | SW5_RS10210 | -
PAPPT3: phospho-N-acetylmuramoyl-pentapeptide-transferase (meso-2,6-diaminopimelate) | Undecaprenyl phosphate + UDP-N-acetylmuramoyl-L-alanyl-D-glutamyl-meso-2,6-diaminopimeloyl-D-alanyl-D-alanine -> Undecaprenyl-diphospho-N-acetylmuramoyl-L-alanyl-D-glutamyl-meso-2,6-diaminopimeloyl-D-alanyl-D-alanine + UMP | cytosol | 2.7.8.13 | SW5_RS09585 | -
UAGPT3: UDP-N-acetylglucosamine-N-acetylmuramyl-(pentapeptide)pyrophosphoryl-undecaprenol N-acetylglucosamine transferase | UDP-N-acetyl-alpha-D-glucosamine(2-) + Undecaprenyl-diphospho-N-acetylmuramoyl-L-alanyl-D-glutamyl-meso-2,6-diaminopimeloyl-D-alanyl-D-alanine -> H+ + Undecaprenyl-diphospho-N-acetylmuramoyl-(N-acetylglucosamine)-L-ala-D-glu-meso-2,6-diaminopimeloyl-D-ala-D-ala + UDP | cytosol | 2.4.1.227 | SW5_RS10790 | -
GLNSP3: glutamine synthetase (uaagmda) | ATP + Ammonium + Undecaprenyl-diphospho-N-acetylmuramoyl-(N-acetylglucosamine)-L-ala-D-glu-meso-2,6-diaminopimeloyl-D-ala-D-ala -> ADP + H+ + phosphate + Undecaprenyl-diphospho-N-acetylmuramoyl-(N-acetylglucosamine)-L-alanyl-D-glutaminyl-meso-2,6-diaminopimeloyl-D-alanyl-D-alanine | cytosol | 6.3.1.2 | SW5_RS10210 | -
PEPGLY: Peptidoglycan subunit synthesis | Peptidoglycan polymer (n-1 subunits) + H+ + Undecaprenyl-diphospho-N-acetylmuramoyl-(N-acetylglucosamine)-L-ala-D-glu-meso-2,6-diaminopimeloyl-D-ala-D-ala -> Peptidoglycan polymer (n subunits) + CO2 + Undecaprenyl diphosphate | cytosol | - | SW5_RS12565 or SW5_RS10940 | -
UDCPDP: undecaprenyl-diphosphatase | H2O + Undecaprenyl diphosphate -> H+ + phosphate + Undecaprenyl phosphate | cytosol | 3.6.1.27 | SW5_RS07510 or SW5_RS17805 | -
TECAGE: Teichoic acid glucose substituted export | Peptidoglycan polymer (n-1 subunits) + Prenol-45n teichoic acid-glucose substituted <-> glycerol teichoic acid (n=45), linked, glucose substituted + Undecaprenyl phosphate | cytosol | - | (SW5_RS07290 or SW5_RS13440) and (SW5_RS13445 or SW5_RS07285) | -
TECAUE: Teichoic acid unsubstituted export | Peptidoglycan polymer (n-1 subunits) + Prenol-45n teichoic acid <-> glycerol teichoic acid (n=45), linked, unsubstituted + Undecaprenyl phosphate | cytosol | - | (SW5_RS07290 or SW5_RS13440) and (SW5_RS07285 or SW5_RS13445) | -
PGPGT: Polyglycerol-phosphate alpha-glucosyltransferase | Prenol-45n teichoic acid + 45 UDPglucose <-> 45 H+ + Prenol-45n teichoic acid-glucose substituted + 45 UDP | cytosol | - | SW5_RS08865 or SW5_RS06810 or SW5_RS06815 | -
G1PACT: glucosamine-1-phosphate N-acetyltransferase | Acetyl-CoA + D-Glucosamine 1-phosphate -> N-Acetyl-D-glucosamine 1-phosphate + CoA + H+ | cytosol | 2.3.1.157 | 1157000.3.470_5_4.peg | -
GLNSP1: glutamine synthetase (uaaAgld) | ATP + Ammonium + Undecaprenyl-diphospho-N-acetylmuramoyl-(N-acetylglucosamine)-L-alanyl-D-glutamyl-L-lysyl-D-alanyl-D-alanine -> ADP + H+ + phosphate + Undecaprenyl-diphospho-N-acetylmuramoyl-(N-acetylglucosamine)-L-alanyl-D-glutaminyl-L-lysyl-D-alanyl-D-alanine | cytosol | 6.3.1.2 | SW5_RS10210 | -
HDG3PACT: Hexadecanoyl(palmitoyl)-glycerol-3-phosphate O-acyltransferase | Glycerol 3-phosphate + fa6coa,Iso-C16:0 CoA Isohexadecanoyl-CoA <-> 1-hexadecanoyl-sn-glycerol 3-phosphate + CoA | cytosol | - | SW5_RS10465 and SW5_RS09815 | -
IHDUDPMG: isoheptadecanoyl-UDP-glucosyltransferase (monoglucosyl) | 1,2-Diisoheptadecanoyl-sn-glycerol + UDPglucose <-> H+ + Monoglucosyl-1,2 diisoheptadecanoylglycerol + UDP | cytosol | - | SW5_RS08765 | -
IHDUDPG: isoheptadecanoyl-UDP-glucosyltransferase (diglucosyl) | Monoglucosyl-1,2 diisoheptadecanoylglycerol + UDPglucose <-> Diglucosyl-1,2 diisoheptadecanoylglycerol + H+ + UDP | cytosol | - | SW5_RS08765 | -
IPDUDPMG: isopentadecanoyl-UDP-glucosyltransferase (monoglucosyl) | 1,2-Diisopentadecanoyl-sn-glycerol + UDPglucose <-> H+ + Monoglucosyl-1,2 diisopentadecanoylglycerol + UDP | cytosol | - | SW5_RS08765 | -
IPDUDPG: isopentadecanoyl-UDP-glucosyltransferase (diglucosyl) | Monoglucosyl-1,2 diisopentadecanoylglycerol + UDPglucose <-> Diglucosyl-1,2 diisopentadecanoylglycerol + H+ + UDP | cytosol | - | SW5_RS08765 | -
ITDUDPMG: isotetradecanoyl-UDP-glucosyltransferase (monoglucosyl) | 1,2-Diisotetradecanoyl-sn-glycerol + UDPglucose <-> H+ + Monoglucosyl-1,2 diisotetradecanoylglycerol + UDP | cytosol | - | SW5_RS08765 | -
ITDUDPG: isotetradecanoyl-UDP-glucosyltransferase (diglucosyl) | Monoglucosyl-1,2 diisotetradecanoylglycerol + UDPglucose <-> Diglucosyl-1,2 diisotetradecanoylglycerol + H+ + UDP | cytosol | - | SW5_RS08765 | -
IXDUDPMG: isohexadecanoyl-UDP-glucosyltransferase (monoglucosyl) | 1,2-Diisohexadecanoyl-sn-glycerol + UDPglucose <-> H+ + Monoglucosyl-1,2 diisohexadecanoylglycerol + UDP | cytosol | - | SW5_RS08765 | -
IXDUDPG: isohexadecanoyl-UDP-glucosyltransferase (diglucosyl) | Monoglucosyl-1,2 diisohexadecanoylglycerol + UDPglucose <-> Diglucosyl-1,2 diisohexadecanoylglycerol + H+ + UDP | cytosol | - | SW5_RS08765 | -
MUDPMGT: Myristoyl-UDP-glucosyltransferase monoglucosyl | 1,2-Diacyl-sn-glycerol (ditetradecanoyl, n-C14:0) + UDPglucose <-> H+ + Monoglucosyl-1,2 dimyristoylglycerol + UDP | cytosol | - | SW5_RS08765 | -
MUDPDGT: Myristoyl-UDP-glucosyltransferase diglucosyl | Monoglucosyl-1,2 dimyristoylglycerol + UDPglucose <-> Diglucosyl-1,2 dimyristoylglycerol + H+ + UDP | cytosol | - | SW5_RS08765 | -
PGAMT: phosphoglucosamine mutase | D-Glucosamine 1-phosphate <-> D-Glucosamine 6-phosphate | cytosol | 5.4.2.10 | 1157000.3.2130_3.peg or 1157000.3.2465_3.peg | -
PUDPMGT: Palmitoyl-UDP-glucosyltransferase monoglucosyl | 1,2-Diacyl-sn-glycerol (dihexadecanoyl, n-C16:0) + UDPglucose <-> H+ + Monoglucosyl-1,2 dipalmitoylglycerol + UDP | cytosol | - | SW5_RS08765 | -
PUDPDGT: Palmitoyl-UDP-glucosyltransferase diglucosyl | Monoglucosyl-1,2 dipalmitoylglycerol + UDPglucose <-> Diglucosyl-1,2 dipalmitoylglycerol + H+ + UDP | cytosol | - | SW5_RS08765 | -
SGAT: Stearoyl-glycerol-3-phosphate O-acyltransferase | Glycerol 3-phosphate + Stearoyl-CoA (n-C18:0CoA) -> 1-octadecanoyl-sn-glycerol 3-phosphate + CoA | cytosol | - | SW5_RS10465 and SW5_RS09815 | -
SUDPMGT: Stearoyl-UDP-glucosyltransferase monoglucosyl | 1,2-Diacyl-sn-glycerol (dioctadecanoyl, n-C18:0) + UDPglucose -> H+ + Monoglucosyl-1,2 distearoylglycerol + UDP | cytosol | - | SW5_RS08765 | -
SUDPDGT: Stearoyl-UDP-glucosyltransferase diglucosyl | Monoglucosyl-1,2 distearoylglycerol + UDPglucose -> Diglucosyl-1,2 distearoylglycerol + H+ + UDP | cytosol | - | SW5_RS08765 | -
TDG3PACT: Tetradecanoyl-CoA(myristoyl)-glycerol-3-phosphate O-acyltransferase | Glycerol 3-phosphate + Tetradecanoyl-CoA (n-C14:0CoA) <-> 1-tetradecanoyl-sn-glycerol 3-phosphate + CoA | cytosol | - | SW5_RS09815 and SW5_RS10465 | -
TECA2S140: Myristoyl-lipoteichoic acid synthesis n=24 linked glucose substituted | Myristoyllipoteichoic acid (n=24), linked, unsubstituted + 24 UDPglucose <-> 24 H+ + Myristoyllipoteichoic acid (n=24), linked, glucose substituted + 24 UDP | cytosol | - | SW5_RS06810 or SW5_RS08865 or SW5_RS06815 | -
TECA2S160: Palmitoyl-lipoteichoic acid synthesis n=24 linked glucose substituted | Palmitoyllipoteichoic acid (n=24), linked, unsubstituted + 24 UDPglucose <-> 24 H+ + Palmitoyllipoteichoic acid (n=24), linked, glucose substituted + 24 UDP | cytosol | - | SW5_RS08865 or SW5_RS06810 or SW5_RS06815 | -
TECA2S180: Stearoyl-lipoteichoic acsd synthesis n=24 linked glucose substituted | Stearoyllipoteichoic acid (n=24), linked, unsubstituted + 24 UDPglucose <-> 24 H+ + Stearoyllipoteichoic acid (n=24), linked, glucose substituted + 24 UDP | cytosol | - | SW5_RS08865 or SW5_RS06810 or SW5_RS06815 | -
TECA2SAI15: Anteisopentadecanoyl-lipoteichoic acid synthesis n=24 linked glucose substituted | Anteisopentadecanoyllipoteichoic acid (n=24), linked, unsubstituted + 24 UDPglucose <-> Anteisopentadecanoyllipoteichoic acid (n=24), linked, glucose substituted + 24 H+ + 24 UDP | cytosol | - | SW5_RS06810 or SW5_RS08865 or SW5_RS06815 | -
TECA2SAI17: Anteisoheptadecanoyl-lipoteichoic acid synthesis n=24 linked glucose substituted | Anteisoheptadecanoyllipoteichoic acid (n=24), linked, unsubstituted + 24 UDPglucose <-> Anteisoheptadecanoyllipoteichoic acid (n=24), linked, glucose substituted + 24 H+ + 24 UDP | cytosol | - | SW5_RS06810 or SW5_RS08865 or SW5_RS06815 | -
TECA2SI14: Isotetradecanoyl-lipoteichoic acid synthesis n=24 linked glucose substituted | Isotetradecanoyllipoteichoic acid (n=24), linked, unsubstituted + 24 UDPglucose <-> 24 H+ + Isotetradecanoyllipoteichoic acid (n=24), linked, glucose substituted + 24 UDP | cytosol | - | SW5_RS06815 or SW5_RS08865 or SW5_RS06810 | -
TECA2SI15: Isopentadecanoyl-lipoteichoic acid synthesis n=24 linked glucose substituted | Isopentadecanoyllipoteichoic acid (n=24), linked, unsubstituted + 24 UDPglucose <-> 24 H+ + Isopentadecanoyllipoteichoic acid (n=24), linked, glucose substituted + 24 UDP | cytosol | - | SW5_RS06815 or SW5_RS08865 or SW5_RS06810 | -
TECA2SI16: Isohexadecanoyl-lipoteichoic acid synthesis n=24 linked glucose substituted | Isohexadecanoyllipoteichoic acid (n=24), linked, unsubstituted + 24 UDPglucose <-> 24 H+ + Isohexadecanoyllipoteichoic acid (n=24), linked, glucose substituted + 24 UDP | cytosol | - | SW5_RS06815 or SW5_RS06810 or SW5_RS08865 | -
TECA2SI17: Isoheptadecanoyl-lipoteichoic acid synthesis n=24 linked glucose substituted | Isoheptadecanoyllipoteichoic acid (n=24), linked, unsubstituted + 24 UDPglucose <-> 24 H+ + Isoheptadecanoyllipoteichoic acid (n=24), linked, glucose substituted + 24 UDP | cytosol | - | SW5_RS06815 or SW5_RS06810 or SW5_RS08865 | -
TECA3S140: Myristoyl-lipoteichoic acid synthesis n=24 unlinked D-alanine substituted | 24 D-alanine + 24 ATP + Myristoyllipoteichoic acid (n=24), linked, unsubstituted -> 24 AMP + 24 H2O + Myristoyllipoteichoic acid (n=24), linked, D-alanine substituted + 24 Diphosphate | cytosol | - | SW5_RS08370 | -
TECA3S160: Palmitoyl-lipoteichoic acid synthesis n=24 unlinked D-alanine substituted | 24 D-alanine + 24 ATP + Palmitoyllipoteichoic acid (n=24), linked, unsubstituted -> 24 AMP + 24 H2O + Palmitoyllipoteichoic acid (n=24), linked, D-alanine substituted + 24 Diphosphate | cytosol | - | SW5_RS08370 | -
TECA3S180: Stearoyl-lipoteichoic acid synthesis n=24 unlinked D-alanine substituted | 24 D-alanine + 24 ATP + Stearoyllipoteichoic acid (n=24), linked, unsubstituted -> 24 AMP + 24 H2O + 24 Diphosphate + Stearoyllipoteichoic acid (n=24), linked, D-alanine substituted | cytosol | - | SW5_RS08370 | -
TECA3SAI15: Anteisopentadecanoyl-lipoteichoic acid synthesis n=24 unlinked D-alanine substituted | Anteisopentadecanoyllipoteichoic acid (n=24), linked, unsubstituted + 24 D-alanine + 24 ATP -> Anteisopentadecanoyllipoteichoic acid (n=24), linked, D-alanine substituted + 24 AMP + 24 H2O + 24 Diphosphate | cytosol | - | SW5_RS08370 | -
TECA3SAI17: Anteisoheptadecanoyl-lipoteichoic acid synthesis n=24 unlinked D-alanine substituted | Anteisoheptadecanoyllipoteichoic acid (n=24), linked, unsubstituted + 24 D-alanine + 24 ATP -> Anteisoheptadecanoyllipoteichoic acid (n=24), linked, D-alanine substituted + 24 AMP + 24 H2O + 24 Diphosphate | cytosol | - | SW5_RS08370 | -
TECA3SI14: Isotetradecanoyl-lipoteichoic acid synthesis n=24 unlinked D-alanine substituted | 24 D-alanine + 24 ATP + Isotetradecanoyllipoteichoic acid (n=24), linked, unsubstituted -> 24 AMP + 24 H2O + Isotetradecanoyllipoteichoic acid (n=24), linked, D-alanine substituted + 24 Diphosphate | cytosol | - | SW5_RS08370 | -
TECA3SI15: Isopentadecanoyl-lipoteichoic acid synthesis n=24 unlinked D-alanine substituted | 24 D-alanine + 24 ATP + Isopentadecanoyllipoteichoic acid (n=24), linked, unsubstituted -> 24 AMP + 24 H2O + Isopentadecanoyllipoteichoic acid (n=24), linked, D-alanine substituted + 24 Diphosphate | cytosol | - | SW5_RS08370 | -
TECA3SI16: Isohexadecanoyl-lipoteichoic acid synthesis n=24 unlinked D-alanine substituted | 24 D-alanine + 24 ATP + Isohexadecanoyllipoteichoic acid (n=24), linked, unsubstituted -> 24 AMP + 24 H2O + Isohexadecanoyllipoteichoic acid (n=24), linked, D-alanine substituted + 24 Diphosphate | cytosol | - | SW5_RS08370 | -
TECA3SI17: Isoheptadecanoyl-lipoteichoic acid synthesis n=24 unlinked D-alanine substituted | 24 D-alanine + 24 ATP + Isoheptadecanoyllipoteichoic acid (n=24), linked, unsubstituted -> 24 AMP + 24 H2O + Isoheptadecanoyllipoteichoic acid (n=24), linked, D-alanine substituted + 24 Diphosphate | cytosol | - | SW5_RS08370 | -
TECA5S140: myristoyl-lipoteichoic acid synthesis (n=24), linked, N-acetylglucosamine substituted | Myristoyllipoteichoic acid (n=24), linked, unsubstituted + 24 UDP-N-acetyl-alpha-D-glucosamine(2-) <-> 24 H+ + Myristoyllipoteichoic acid (n=24), linked, N-acetyl-D-glucosamine + 24 UDP | cytosol | 2.7.8.- | SW5_RS07825 | -
TECA5S160: palmitoyl-lipoteichoic acid synthesis (n=24), linked, N-acetylglucosamine substituted | Palmitoyllipoteichoic acid (n=24), linked, unsubstituted + 24 UDP-N-acetyl-alpha-D-glucosamine(2-) <-> 24 H+ + Palmitoyllipoteichoic acid (n=24), linked, N-acetyl-D-glucosamine + 24 UDP | cytosol | 2.7.8.- | SW5_RS07825 | -
TECA5S180: stearoyl-lipoteichoic acid synthesis (n=24), linked, N-acetylglucosamine substituted | Stearoyllipoteichoic acid (n=24), linked, unsubstituted + 24 UDP-N-acetyl-alpha-D-glucosamine(2-) <-> 24 H+ + Stearoyllipoteichoic acid (n=24), linked, N-acetyl-D-glucosamine + 24 UDP | cytosol | 2.7.8.- | SW5_RS07825 | -
TECA5SAI15: anteisopentadecanoyl-lipoteichoic acid synthesis (n=24), linked, N-acetylglucosamine substituted | Anteisopentadecanoyllipoteichoic acid (n=24), linked, unsubstituted + 24 UDP-N-acetyl-alpha-D-glucosamine(2-) <-> Anteisopentadecanoyllipoteichoic acid (n=24), linked, N-acetyl-D-glucosamine + 24 H+ + 24 UDP | cytosol | 2.7.8.- | SW5_RS07825 | -
TECA5SAI17: anteisoheptadecanoyl-lipoteichoic acid synthesis (n=24), linked, N-acetylglucosamine substituted | Anteisoheptadecanoyllipoteichoic acid (n=24), linked, unsubstituted + 24 UDP-N-acetyl-alpha-D-glucosamine(2-) <-> Anteisoheptadecanoyllipoteichoic acid (n=24), linked, N-acetyl-D-glucosamine + 24 H+ + 24 UDP | cytosol | 2.7.8.- | SW5_RS07825 | -
TECA5SI14: isotetradecanoyl-lipoteichoic acid synthesis (n=24), linked, N-acetylglucosamine substituted | Isotetradecanoyllipoteichoic acid (n=24), linked, unsubstituted + 24 UDP-N-acetyl-alpha-D-glucosamine(2-) <-> 24 H+ + Isotetradecanoyllipoteichoic acid (n=24), linked, N-acetyl-D-glucosamine + 24 UDP | cytosol | 2.7.8.- | SW5_RS07825 | -
TECA5SI15: isopentadecanoyl-lipoteichoic acid synthesis (n=24), linked, N-acetylglucosamine substituted | Isopentadecanoyllipoteichoic acid (n=24), linked, unsubstituted + 24 UDP-N-acetyl-alpha-D-glucosamine(2-) <-> 24 H+ + Isopentadecanoyllipoteichoic acid (n=24), linked, N-acetyl-D-glucosamine + 24 UDP | cytosol | 2.7.8.- | SW5_RS07825 | -
TECA5SI16: isohexadecanoyl-lipoteichoic acid synthesis (n=24), linked, N-acetylglucosamine substituted | Isohexadecanoyllipoteichoic acid (n=24), linked, unsubstituted + 24 UDP-N-acetyl-alpha-D-glucosamine(2-) <-> 24 H+ + Isohexadecanoyllipoteichoic acid (n=24), linked, N-acetyl-D-glucosamine + 24 UDP | cytosol | 2.7.8.- | SW5_RS07825 | -
TECA5SI17: isoheptadecanoyl-lipoteichoic acid synthesis (n=24), linked, N-acetylglucosamine substituted | Isoheptadecanoyllipoteichoic acid (n=24), linked, unsubstituted + 24 UDP-N-acetyl-alpha-D-glucosamine(2-) <-> 24 H+ + Isoheptadecanoyllipoteichoic acid (n=24), linked, N-acetyl-D-glucosamine + 24 UDP | cytosol | 2.7.8.- | SW5_RS07825 | -
UAPGR: UDP-N-acetylenolpyruvoylglucosamine reductase | H+ + NADPH + UDP-N-acetyl-3-O-(1-carboxyvinyl)-D-glucosamine -> NADP+ + UDP-N-acetylmuramate | cytosol | 1.1.1.158 | SW5_RS07780 | -
UAMAS: UDP-N-acetylmuramoyl-L-alanine synthetase | L-alanine + ATP + UDP-N-acetylmuramate -> ADP + H+ + phosphate + UDP-N-acetylmuramoyl-L-alanine | cytosol | 6.3.2.8 | SW5_RS12615 | -
UAMAGS: UDP-N-acetylmuramoyl-L-alanyl-D-glutamate synthetase | ATP + D-Glutamate + UDP-N-acetylmuramoyl-L-alanine -> ADP + H+ + phosphate + UDP-N-acetylmuramoyl-L-alanyl-D-glutamate | cytosol | 6.3.2.9 | SW5_RS09590 | -
UAAGDS: UDP-N-acetylmuramoyl-L-alanyl-D-glutamyl-meso-2,6-diaminopimelate synthetase | meso-2,6-Diaminoheptanedioate + ATP + UDP-N-acetylmuramoyl-L-alanyl-D-glutamate -> ADP + H+ + phosphate + UDP-N-acetylmuramoyl-L-alanyl-D-gamma-glutamyl-meso-2,6-diaminopimelate | cytosol | 6.3.2.13 | - | -
UGMDDS: UDP-N-acetylmuramoyl-L-alanyl-D-glutamyl-meso-2,6-diaminopimeloyl-D-alanyl-D-alanine synthetase | D-Alanyl-D-alanine + ATP + UDP-N-acetylmuramoyl-L-alanyl-D-gamma-glutamyl-meso-2,6-diaminopimelate -> ADP + H+ + phosphate + UDP-N-acetylmuramoyl-L-alanyl-D-glutamyl-meso-2,6-diaminopimeloyl-D-alanyl-D-alanine | cytosol | 6.3.2.15 | - | -
UDCPDPS: Undecaprenyl diphosphate synthase | Farnesyl diphosphate + 8 Isopentenyl diphosphate -> 8 Diphosphate + Undecaprenyl diphosphate | cytosol | 2.5.1.31 | SW5_RS09970 | -
URFGTT | 2-Octaprenyl-6-methoxy-1,4-benzoquinone + S-Adenosyl-L-methionine -> 2-Octaprenyl-3-methyl-6-methoxy-1,4-benzoquinone + S-Adenosyl-L-homocysteine + H+ | cytosol | 2.1.1.- | 1157000.3.1397_13.peg or 1157000.3.250_13.peg | -

Genes: SW5_RS07825, SW5_RS08370, SW5_RS08365, SW5_RS08355, SW5_RS08360, SW5_RS07295, 1157000.3.470_5_4.peg, SW5_RS10210, SW5_RS10465, SW5_RS09815, SW5_RS08765, SW5_RS09585, SW5_RS12565, SW5_RS10940, 1157000.3.2130_3.peg, 1157000.3.2465_3.peg, SW5_RS08865, SW5_RS06810, SW5_RS06815, SW5_RS07285, SW5_RS13445, SW5_RS13440, SW5_RS07290, SW5_RS04720, SW5_RS10790, SW5_RS09590, SW5_RS12615, SW5_RS07780, SW5_RS07510, SW5_RS17805, SW5_RS09970, 1157000.3.1397_13.peg, 1157000.3.250_13.peg